One subsystem of BPE_RA8 (Devlin-Moyer/macaw), a genome-scale metabolic model of an organism or community that the file does not name: 3 reactions and 3 genes.

reaction | equation | compartment | EC | gene rule | PMID
trans-enoyl-CoA isomerase;Peroxisomal 3,2-trans-enoyl-CoA isomerase;delta3, delta2-enoyl-CoA isomerase;d3,d2-Enoyl-CoA Isomerase | Trans-3-enoyl-CoAs <-> trans-2,3-dehydroacyl-CoA | system | 5.3.3.8 | BP3305 | -
(3S)-3-hydroxyacyl-CoA hydro-lyase;Enoyl-CoA hydratase, mitochondrial;enoyl-CoA hydratase;2-enoyl-CoA hydratase | trans-2,3-dehydroacyl-CoA + H2O -> (3S)-3-hydroxyacyl-CoA | system | 4.2.1.17 | BP0669 | -
(R)-specific enoyl-CoA hydratase;D-specific enoyl-CoA hydratase;trans-2-enoyl-CoA hydratase 2;D-3-hydroxyacyl-CoA hydro-lyase | D-3-HYDROXYACYL-COA <-> trans-2,3-dehydroacyl-CoA + H2O | system | 4.2.1.119 | BP3201 | -

Subsystem: unsaturated, even numbered fatty acid beta-oxidation